# Biotin metabolism - Leclercia sp. LSNIH1
KEGG pathway lei00780
Organism: Leclercia sp. LSNIH1 (Prokaryotes > Bacteria > Enterobacteria > Leclercia)
The steps and any description are KEGG's general ones. This genome's genes are matched to them by orthology.
Class: Metabolism > Metabolism of cofactors and vitamins

## Pimeloyl-ACP biosynthesis, BioC-BioH pathway, malonyl-ACP => pimeloyl-ACP (module M00572, complete in this genome)
1. Malonyl-[acyl-carrier protein] => Malonyl-[acp] methyl ester. S-Adenosyl-L-methionine + Malonyl-[acyl-carrier protein] <=> S-Adenosyl-L-homocysteine + Malonyl-[acp] methyl ester (R09543, EC 2.1.1.197). Catalysed by malonyl-CoA O-methyltransferase: C2U54_11640.
2. Malonyl-[acp] methyl ester => 3-Ketoglutaryl-[acp] methyl ester. Malonyl-[acp] methyl ester + Malonyl-[acyl-carrier protein] <=> 3-Ketoglutaryl-[acp] methyl ester + CO2 + Acyl-carrier protein (R10115, EC 2.3.1.179, 2.3.1.41). Catalysed by 3-oxoacyl-[acyl-carrier-protein] synthase I: C2U54_20975; 3-oxoacyl-[acyl-carrier-protein] synthase II: C2U54_13585.
3. 3-Ketoglutaryl-[acp] methyl ester => 3-Hydroxyglutaryl-[acp] methyl ester. 3-Ketoglutaryl-[acp] methyl ester + NADPH + H+ <=> 3-Hydroxyglutaryl-[acp] methyl ester + NADP+ (R10116, EC 1.1.1.100). Catalysed by 3-oxoacyl-[acyl-carrier protein] reductase: C2U54_10880, C2U54_13575, C2U54_18495, C2U54_21950.
4. 3-Hydroxyglutaryl-[acp] methyl ester => Enoylglutaryl-[acp] methyl ester. 3-Hydroxyglutaryl-[acp] methyl ester <=> Enoylglutaryl-[acp] methyl ester + H2O (R10117, EC 4.2.1.59). Catalysed by 3-hydroxyacyl-[acyl-carrier-protein] dehydratase: fabZ (C2U54_09145).
5. Enoylglutaryl-[acp] methyl ester => Glutaryl-[acp] methyl ester. Enoylglutaryl-[acp] methyl ester + NADPH + H+ <=> Glutaryl-[acp] methyl ester + NADP+ (R10118, EC 1.3.1.10). Catalysed by enoyl-[acyl-carrier protein] reductase I: C2U54_17880.
6. Glutaryl-[acp] methyl ester => 3-Ketopimeloyl-[acp] methyl ester. Glutaryl-[acp] methyl ester + Malonyl-[acyl-carrier protein] <=> 3-Ketopimeloyl-[acp] methyl ester + CO2 + Acyl-carrier protein (R10119, EC 2.3.1.179, 2.3.1.41). Catalysed by 3-oxoacyl-[acyl-carrier-protein] synthase I: C2U54_20975; 3-oxoacyl-[acyl-carrier-protein] synthase II: C2U54_13585.
7. 3-Ketopimeloyl-[acp] methyl ester => 3-Hydroxypimeloyl-[acp] methyl ester. 3-Ketopimeloyl-[acp] methyl ester + NADPH + H+ <=> 3-Hydroxypimeloyl-[acp] methyl ester + NADP+ (R10120, EC 1.1.1.100). Catalysed by 3-oxoacyl-[acyl-carrier protein] reductase: C2U54_10880, C2U54_13575, C2U54_18495, C2U54_21950.
8. 3-Hydroxypimeloyl-[acp] methyl ester => Enoylpimeloyl-[acp] methyl ester. 3-Hydroxypimeloyl-[acp] methyl ester <=> Enoylpimeloyl-[acp] methyl ester + H2O (R10121, EC 4.2.1.59). Catalysed by 3-hydroxyacyl-[acyl-carrier-protein] dehydratase: fabZ.
9. Enoylpimeloyl-[acp] methyl ester => Pimeloyl-[acyl-carrier protein] methyl ester. Enoylpimeloyl-[acp] methyl ester + NADPH + H+ <=> Pimeloyl-[acyl-carrier protein] methyl ester + NADP+ (R10122, EC 1.3.1.10). Catalysed by enoyl-[acyl-carrier protein] reductase I: C2U54_17880.
10. Pimeloyl-[acyl-carrier protein] methyl ester => Pimeloyl-[acyl-carrier protein]. Pimeloyl-[acyl-carrier protein] methyl ester + H2O <=> Pimeloyl-[acyl-carrier protein] + Methanol (R09725, EC 3.1.1.85). Catalysed by pimeloyl-[acyl-carrier protein] methyl ester esterase: C2U54_03035.

## Biotin biosynthesis, pimeloyl-ACP/CoA => biotin (module M00123, complete in this genome)
1. Pimeloyl-[acyl-carrier protein] => 8-Amino-7-oxononanoate. Pimeloyl-[acyl-carrier protein] + L-Alanine <=> 8-Amino-7-oxononanoate + Acyl-carrier protein + CO2 (R10124, EC 2.3.1.47). Catalysed by 8-amino-7-oxononanoate synthase: bioF (C2U54_11635).
2. New starting compound: Pimeloyl-CoA => 8-Amino-7-oxononanoate. Pimeloyl-CoA + L-Alanine <=> 8-Amino-7-oxononanoate + CoA + CO2 (R03210, EC 2.3.1.47). Catalysed by 8-amino-7-oxononanoate synthase: bioF.
3. 8-Amino-7-oxononanoate => 7,8-Diaminononanoate. S-Adenosyl-L-methionine + 8-Amino-7-oxononanoate <=> S-Adenosyl-4-methylthio-2-oxobutanoate + 7,8-Diaminononanoate (R03231, EC 2.6.1.62). Catalysed by adenosylmethionine---8-amino-7-oxononanoate aminotransferase: C2U54_11625.
4. 7,8-Diaminononanoate => Dethiobiotin. ATP + 7,8-Diaminononanoate + CO2 <=> ADP + Orthophosphate + Dethiobiotin (R03182, EC 6.3.3.3). Catalysed by dethiobiotin synthetase: bioD (C2U54_11645), C2U54_15470.
5. Dethiobiotin => Biotin. Dethiobiotin + Sulfur donor + 2 S-Adenosyl-L-methionine + 2 e- + 2 H+ <=> Biotin + 2 L-Methionine + 2 5'-Deoxyadenosine (R01078, EC 2.8.1.6). Catalysed by biotin synthase: C2U54_11630.

## Further reactions
* 8-Amino-7-(carboxyamino)nonanoate => Dethiobiotin. 8-Amino-7-(carboxyamino)nonanoate + ATP <=> Dethiobiotin + ADP + Orthophosphate (R12934, EC 6.3.3.3). Catalysed by dethiobiotin synthetase: bioD, C2U54_15470.
* Biotin => Biotinyl-5'-AMP. ATP + Biotin <=> Diphosphate + Biotinyl-5'-AMP (R01074, EC 6.3.4.15). Catalysed by BirA family transcriptional regulator, biotin operon repressor / biotin---[acetyl-CoA-carboxylase] ligase: C2U54_03515.
* Biotinyl-5'-AMP => Holo-[carboxylase]. Biotinyl-5'-AMP + Apo-[carboxylase] <=> AMP + Holo-[carboxylase] (R05145, EC 6.3.4.15). Catalysed by BirA family transcriptional regulator, biotin operon repressor / biotin---[acetyl-CoA-carboxylase] ligase: C2U54_03515.
* Biotin sulfoxide => Biotin. Biotin sulfoxide + NADPH + H+ <=> Biotin + NADP+ + H2O (R10127, EC 1.-.-.-). Catalysed by biotin/methionine sulfoxide reductase: C2U54_05790.

## Modules complete in this genome
* Biotin biosynthesis, pimeloyl-ACP/CoA => biotin (M00123)
* Pimeloyl-ACP biosynthesis, BioC-BioH pathway, malonyl-ACP => pimeloyl-ACP (M00572)
